# Cardiolipin Biosynthesis CL(i-13:0/i-18:0/i-12:0/i-21:0) (SMP0058972, PW059908)

Organism: Homo sapiens
Category: Disease

## Summary
Cardiolipin (CL) is an important component of the inner mitochondrial membrane where it constitutes about 20% of the total lipid composition. It is essential for the optimal function of numerous enzymes that are involved in mitochondrial energy metabolism. (Wikipedia) Cardiolipin biosynthesis occurs mainly in the mitochondria, but there also exists an alternative synthesis route for CDP-diacylglycerol that takes place in the endoplasmic reticulum. This second route may supplement this pathway. All membrane-localized enzymes are coloured dark green in the image. First, dihydroxyacetone phosphate (or glycerone phosphate) from glycolysis is used by the cytosolic enzyme glycerol-3-phosphate dehydrogenase [NAD(+)] to synthesize sn-glycerol 3-phosphate. Second, the mitochondrial outer membrane enzyme glycerol-3-phosphate acyltransferase esterifies an acyl-group to the sn-1 position of sn-glycerol 3-phosphate to form 1-acyl-sn-glycerol 3-phosphate (lysophosphatidic acid or LPA). Third, the enzyme 1-acyl-sn-glycerol-3-phosphate acyltransferase converts LPA into phosphatidic acid (PA or 1,2-diacyl-sn-glycerol 3-phosphate) by esterifying an acyl-group to the sn-2 position of the glycerol backbone. PA is then transferred to the inner mitochondrial membrane to continue cardiolipin synthesis. Fourth, magnesium-dependent phosphatidate cytidylyltransferase catalyzes the conversion of PA into CDP-diacylglycerol. Fifth, CDP-diacylglycerol--glycerol-3-phosphate 3-phosphatidyltransferase synthesizes phosphatidylglycerophosphate (PGP). Sixth, phosphatidylglycerophosphatase and protein-tyrosine phosphatase dephosphorylates PGP to form phosphatidylglycerol (PG). Last, cardiolipin synthase catalyzes the synthesis of cardiolipin by transferring a phosphatidyl group from a second CDP-diacylglycerol to PG. It requires a divalent metal cation cofactor. Newly synthesized cardiolipins undergo remodeling, a process carried out by the enzyme tafazzin. A mutated tafazzin gene disrupts this post-synthetic remodeling and causes Barth syndrome (BTHS), an X-linked human disease (PMID: 16973164). BTHS patients seem to lack acyl specificity and consequently, many potential cardiolipin species can exist (PMID: 16226238).

## Proteins
Phosphatidate cytidylyltransferase 2 (CDS2, O95674); Cardiolipin synthase (CRLS1, Q9UJA2); CDP-diacylglycerol--glycerol-3-phosphate 3-phosphatidyltransferase, mitochondrial (PGS1, Q32NB8); Glycerol-3-phosphate acyltransferase 1, mitochondrial (GPAM, Q9HCL2); Glycerol-3-phosphate dehydrogenase [NAD(+)], cytoplasmic (GPD1, P21695); Phosphatidylglycerophosphatase and protein-tyrosine phosphatase 1 (PTPMT1, Q8WUK0); 1-acyl-sn-glycerol-3-phosphate acyltransferase epsilon (AGPAT5, Q9NUQ2)

## Metabolites
CDP-DG(i-12:0/i-21:0); CDP-DG(i-13:0/i-18:0); CL(i-13:0/i-18:0/i-12:0/i-21:0); Coenzyme A; Cytidine monophosphate; Cytidine triphosphate; Dihydroxyacetone phosphate; Glycerol 3-phosphate; Hydrogen Ion; Isooctadecanoyl-CoA; Isotridecanoyl-CoA; LPA(i-13:0/0:0); NAD; NADH; PA(i-13:0/i-18:0); PG(i-13:0/i-18:0); PGP(i-13:0/i-18:0); Phosphate; Pyrophosphate; Water

## Reactions and transport
1. NADH + Dihydroxyacetone phosphate + Hydrogen Ion => NAD + Glycerol 3-phosphate; catalysed by Glycerol-3-phosphate dehydrogenase [NAD(+)], cytoplasmic (GPD1)
2. Isotridecanoyl-CoA + Glycerol 3-phosphate => Coenzyme A + LPA(i-13:0/0:0); catalysed by Glycerol-3-phosphate acyltransferase 1, mitochondrial (GPAM)
3. LPA(i-13:0/0:0) + Isooctadecanoyl-CoA => Coenzyme A + PA(i-13:0/i-18:0); catalysed by 1-acyl-sn-glycerol-3-phosphate acyltransferase epsilon (AGPAT5)
4. Cytidine triphosphate + PA(i-13:0/i-18:0) => CDP-DG(i-13:0/i-18:0) + Pyrophosphate; catalysed by Phosphatidate cytidylyltransferase 2 (CDS2); EC 2.7.7.41
5. CDP-DG(i-13:0/i-18:0) + Glycerol 3-phosphate => Cytidine monophosphate + PGP(i-13:0/i-18:0); catalysed by CDP-diacylglycerol--glycerol-3-phosphate 3-phosphatidyltransferase, mitochondrial (PGS1); EC 2.7.8.5
6. PGP(i-13:0/i-18:0) + Water => PG(i-13:0/i-18:0) + Phosphate; catalysed by Phosphatidylglycerophosphatase and protein-tyrosine phosphatase 1 (PTPMT1)
7. PG(i-13:0/i-18:0) + CDP-DG(i-12:0/i-21:0) => Cytidine monophosphate + CL(i-13:0/i-18:0/i-12:0/i-21:0); catalysed by Cardiolipin synthase (CRLS1)

## Linked pathways
Glycolysis via Dihydroxyacetone phosphate

## References
PMID 16678169, PMID 21173190, PMID 22409430, PMID 18238778, PMID 16460752, PMID 24549054, PMID 7772607, PMID 14702039, PMID 17974005